HOT1A3_RAST_annotation_gapfill_model_SEED_model (wosnat/HOT1A3-model): Aminoacyl-tRNA biosynthesis
Organism: an organism or community that the file does not name
11 reactions and 10 genes.
The model file names no subsystems; reactions are grouped by the subsystem or pathway that their identifiers have in BiGG, VMH, KEGG or MetaCyc, so a group may be only a fragment of its pathway.

reaction | equation | compartment | EC | gene rule | PMID
rxn06441_c0: L-Leucine:tRNA(Leu) ligase (AMP-forming) | ATP + L-Leucine + tRNA(Leu) => PPi + AMP + H+ + L-Leucyl-tRNA | cytosol_0 | 6.1.1.4 | ACZ81_RS09340 | -
rxn06300_c0: L-Alanine:tRNA(Ala) ligase (AMP-forming) | ATP + L-Alanine + tRNA(Ala) => PPi + AMP + H+ + L-Alanyl-tRNA | cytosol_0 | 6.1.1.7 | ACZ81_RS05390 | -
rxn06447_c0: L-Threonine:tRNA(Thr) ligase (AMP-forming) | ATP + L-Threonine + tRNA(Thr) => PPi + AMP + 2 H+ + L-Threonyl-tRNA(Thr) | cytosol_0 | 6.1.1.3 | ACZ81_RS05390 | -
rxn06440_c0: L-Isoleucine:tRNA(Ile) ligase (AMP-forming) | ATP + L-Isoleucine + tRNA(Ile) => PPi + AMP + H+ + L-Isoleucyl-tRNA(Ile) | cytosol_0 | 6.1.1.5 | ACZ81_RS15615 | -
rxn06432_c0: L-Arginine:tRNA(Arg) ligase (AMP-forming) | ATP + L-Arginine + tRNA(Arg) => PPi + AMP + H+ + L-Arginyl-tRNA | cytosol_0 | 6.1.1.19 | ACZ81_RS06625 | -
rxn06446_c0: L-Serine:tRNA(Ser) ligase (AMP-forming) | ATP + L-Serine + tRNA(Ser) => PPi + AMP + 2 H+ + L-Seryl-tRNA(Ser) | cytosol_0 | 6.1.1.11 | ACZ81_RS13400 | -
rxn06437_c0: L-Glutamine:tRNA(Gln) ligase (AMP-forming) | ATP + L-Glutamine + tRNA(Gln) => PPi + AMP + H+ + Gln-tRNA(Gln) | cytosol_0 | 6.1.1.18 | ACZ81_RS13470 | -
rxn06936_c0: L-Aspartate:tRNA(Asp) ligase (AMP-forming) | ATP + L-Aspartate + tRNA(Asp) => PPi + AMP + H+ + L-Aspartyl-tRNA(Asp) | cytosol_0 | 6.1.1.12, 6.1.1.23 | ACZ81_RS12170 | -
rxn06445_c0: L-Proline:tRNA(Pro) ligase (AMP-forming) | ATP + L-Proline + tRNA(Pro) => PPi + AMP + 2 H+ + L-Prolyl-tRNA(Pro) | cytosol_0 | 6.1.1.15 | ACZ81_RS05705 or ACZ81_RS13400 | -
rxn06438_c0: Glycine:tRNA(Gly) ligase (AMP-forming) | ATP + Glycine + tRNA(Gly) => PPi + AMP + H+ + Glycyl-tRNA(Gly) | cytosol_0 | 6.1.1.14 | ACZ81_RS09885 | -
rxn06435_c0: L-Cysteine:tRNA(Cys) ligase (AMP-forming) | ATP + L-Cysteine + tRNA(Cys) => PPi + AMP + H+ + L-Cysteinyl-tRNA(Cys) | cytosol_0 | 6.1.1.16 | ACZ81_RS01920 | -

Genes: ACZ81_RS09340, ACZ81_RS05390, ACZ81_RS15615, ACZ81_RS06625, ACZ81_RS13400, ACZ81_RS13470, ACZ81_RS12170, ACZ81_RS05705, ACZ81_RS09885, ACZ81_RS01920